Aliivibrio_sp_A21_bc65_testmultiplegenomes (TheMEMOLab/SalmonMicrobialGenomeAtlas_SMGA): Urea cycle
Organism: an organism or community that the file does not name
5 reactions and 9 genes.

1. N-acetylglutamate synthase, EC 2.3.1.1
   Acetyl-CoA + L-glutamate → N-acetyl-L-glutamate(2-) + CoA + H+  (cytosol)
   Genes: (Aliivibrio_sp._A21_bc65__testmultiplegenomes.RAST.CDS.2505 or Aliivibrio_sp._A21_bc65__testmultiplegenomes.RAST.CDS.1586) or (Aliivibrio_sp._A21_bc65__testmultiplegenomes.RAST.CDS.683 or Aliivibrio_sp._A21_bc65__testmultiplegenomes.RAST.CDS.1091 or Aliivibrio_sp._A21_bc65__testmultiplegenomes.RAST.CDS.3257 or Aliivibrio_sp._A21_bc65__testmultiplegenomes.RAST.CDS.725)

2. Acetylornithine deacetylase, reversible
   N(2)-acetyl-L-ornithine + H2O ⇌ Acetate + Ornithine  (cytosol)
   Genes: Aliivibrio_sp._A21_bc65__testmultiplegenomes.RAST.CDS.2501

3. ornithine carbamoyltransferase, EC 2.1.3.3
   Carbamoyl phosphate + Ornithine ⇌ L-citrulline + H+ + phosphate  (cytosol)
   Genes: Aliivibrio_sp._A21_bc65__testmultiplegenomes.RAST.CDS.1785

4. N-acetyl-g-glutamyl-phosphate reductase, EC 1.2.1.38
   2-acetamido-5-oxopentanoate + NADP+ + phosphate ⇌ N-acetyl-L-gamma-glutamyl phosphate(3-) + H+ + NADPH  (cytosol)
   Genes: Aliivibrio_sp._A21_bc65__testmultiplegenomes.RAST.CDS.2502

5. L-Glutamate 5-Semialdehyde Dehydratase (Spontaneous)
   L-Glutamate 5-semialdehyde → 1-Pyrroline-5-carboxylate + H2O + H+  (cytosol)